Model Exported from COBRA Toolbox (LucianaMartins26/DielModels): Caffeine metabolism
Organism: Arabidopsis thaliana
5 reactions and 2 genes.

1. ATXDH1 (XANTHINE DEHYDROGENASE 1); xanthine dehydrogenase, EC 1.17.1.4, 1.17.3.2
   1-Methylxanthine Day + H2O_c Day + Oxygen_c Day → 1-Methyluric acid Day + H2O2 Day  (unknownCompartment3 Day)
   Genes: XDH1

2. ATXDH1 (XANTHINE DEHYDROGENASE 1); xanthine dehydrogenase, EC 1.17.1.4, 1.17.3.2
   1,7-Dimethylxanthine Day + H2O_c Day + Oxygen_c Day → 1,7-Dimethyluric acid Day + H2O2 Day  (unknownCompartment3 Day)
   Genes: XDH1

3. ATXDH1 (XANTHINE DEHYDROGENASE 1); xanthine dehydrogenase, EC 1.17.1.4, 1.17.3.2
   H2O_c Day + Oxygen_c Day + Theobromine Day → 3,7-Dimethyluric acid Day + H2O2 Day  (unknownCompartment3 Day)
   Genes: XDH1

4. ATXDH1 (XANTHINE DEHYDROGENASE 1); xanthine dehydrogenase, EC 1.17.1.4, 1.17.3.2
   7-Methylxanthine Day + H2O_c Day + Oxygen_c Day → 7-Methyluric acid Day + H2O2 Day  (unknownCompartment3 Day)
   Genes: XDH1

5. uricase / urate oxidase / nodulin 35, putative, EC 1.7.3.3
   1,3,7-Trimethyluric acid Day + 2 H2O_c Day + Oxygen_c Day → 3,6,8-Trimethylallantoin Day + CO2_c Day + H2O2 Day  (unknownCompartment3 Day)
   Genes: AT2G26230

Genes: XDH1, AT2G26230